Oxidative Phosphorylation in an organism or community that the file does not name
Subsystem of bin15.mdl (vicru93/Community-scale-metabolic-modelling-in-AD), a genome-scale metabolic model of an organism or community that the file does not name. It holds 5 reactions and 11 genes.
The model file names no subsystems; reactions are grouped by the subsystem or pathway that their identifiers have in BiGG, VMH, KEGG or MetaCyc, so a group may be only a fragment of its pathway.

- NADH + H+ + Menaquinone 8 → NAD + Menaquinol 8 in the cytosol. NADH dehydrogenase (menaquinone-8 & 0 protons) (EC 1.6.5.3), encoded by bin15.fa_assembly.RAST.CDS.652_mRNA and bin15.fa_assembly.RAST.CDS.652 and bin15.fa_assembly.RAST.CDS.761 and bin15.fa_assembly.RAST.CDS.801 and bin15.fa_assembly.RAST.CDS.761_mRNA.
- L-Lactate + Ubiquinone-8 → Pyruvate + Ubiquinol-8 in the cytosol. lactate oxidation (EC 1.1.2.3), encoded by bin15.fa_assembly.RAST.CDS.1106_mRNA and bin15.fa_assembly.RAST.CDS.1377 and bin15.fa_assembly.RAST.CDS.1377_mRNA and bin15.fa_assembly.RAST.CDS.46_mRNA and bin15.fa_assembly.RAST.CDS.46 and bin15.fa_assembly.RAST.CDS.1106.
- L-Lactate + Menaquinone 8 → Pyruvate + Menaquinol 8 in the cytosol. L-Lactate dehydrogenase (menaquinone) (EC 1.1.2.3), encoded by bin15.fa_assembly.RAST.CDS.1106_mRNA and bin15.fa_assembly.RAST.CDS.1377 and bin15.fa_assembly.RAST.CDS.1377_mRNA and bin15.fa_assembly.RAST.CDS.46_mRNA and bin15.fa_assembly.RAST.CDS.46 and bin15.fa_assembly.RAST.CDS.1106.
- NADH + H+ + 2-Demethylmenaquinone 8 → NAD + 2-Demethylmenaquinol 8 in the cytosol. quinone reductase (EC 1.6.5.2, 1.6.5.3), encoded by bin15.fa_assembly.RAST.CDS.652_mRNA and bin15.fa_assembly.RAST.CDS.652 and bin15.fa_assembly.RAST.CDS.761 and bin15.fa_assembly.RAST.CDS.801 and bin15.fa_assembly.RAST.CDS.761_mRNA.
- NAD [cytosol] + 2.8 H+ [extracellular space] + 2-Demethylmenaquinol 8 [cytosol] → NADH [cytosol] + 3.8 H+ [cytosol] + 2-Demethylmenaquinone 8 [cytosol]. NADH dehydrogenase (demethylmenaquinone-8 & 2.8 protons) (EC 1.6.5.3), no gene assigned.